Glyoxylate and dicarboxylate metabolism in an organism or community that the file does not name
Subsystem of FNEB6-bin-1_model_KBase_model (celawson87/reverseEcology), a genome-scale metabolic model of an organism or community that the file does not name. It holds 4 reactions and 4 genes.
The model file names no subsystems; reactions are grouped by the subsystem or pathway that their identifiers have in BiGG, VMH, KEGG or MetaCyc, so a group may be only a fragment of its pathway.

- 2 H2O2 -> 2 H2O + O2 in the cytosol_0. hydrogen-peroxide:hydrogen-peroxide oxidoreductase (EC 1.11.1.21, 1.11.1.6), encoded by ((FNEB6-bin-1.genome.CDS.2219)) or ((FNEB6-bin-1.genome.CDS.2219)).
- H2O + 10-Formyltetrahydrofolate -> Formate + H+ + Tetrahydrofolate in the cytosol_0. 10-Formyltetrahydrofolate amidohydrolase (EC 3.5.1.10), encoded by FNEB6-bin-1.genome.CDS.2323.
- NAD + Glycine + Tetrahydrofolate <-> NADH + CO2 + NH3 + 5-10-Methylenetetrahydrofolate in the cytosol_0. glycine synthase (EC 1.4.4.2, 1.8.1.4, 2.1.2.10), encoded by FNEB6-bin-1.genome.CDS.1818.
- CO2 + 2-Hydroxy-3-oxoadipate <-> 2-Oxoglutarate + Glyoxalate + H+ in the cytosol_0. 2 oxoglutarate glyoxylate succinaldehydetransferase decarboxylating (EC 2.2.1.5), encoded by FNEB6-bin-1.genome.CDS.1597.